Benzoate degradation - Yersinia pestis D182038
KEGG pathway ypx00362
Organism: Yersinia pestis D182038 (Prokaryotes > Bacteria > Enterobacteria > Yersinia)
Genes are placed on KEGG's reference pathway by orthology. The organism may not use every step.
Class: Metabolism > Xenobiotics biodegradation and metabolism

[Reactions]
* Cyclohexane-1-carboxylate => trans-4-Hydroxycyclohexanecarboxylate. Cyclohexane-1-carboxylate + 2 Reduced ferredoxin + Oxygen + 2 H+ <=> trans-4-Hydroxycyclohexanecarboxylate + 2 Oxidized ferredoxin + H2O (R13327, EC 1.14.15.40). Catalysed by ferredoxin, 2Fe-2S: fdx (YPD8_2418).
* 3-Oxoadipyl-CoA => Succinyl-CoA + Acetyl-CoA. Succinyl-CoA + Acetyl-CoA <=> CoA + 3-Oxoadipyl-CoA (R00829, EC 2.3.1.16). Catalysed by acetyl-CoA acyltransferase: fadA (YPD8_3317), YPD8_2538.
* 2-Carboxy-2,5-dihydro-5-oxofuran-2-acetate <=> 2-Oxo-2,3-dihydrofuran-5-acetate. 2-Carboxy-2,5-dihydro-5-oxofuran-2-acetate <=> 2-Oxo-2,3-dihydrofuran-5-acetate + CO2 (R03470, EC 4.1.1.44). Catalysed by 4-carboxymuconolactone decarboxylase: YPD8_1785, YPD8_3202.
* Parapyruvate => Pyruvate. Parapyruvate <=> 2 Pyruvate (R00008, EC 4.1.3.17). Catalysed by 4-hydroxy-4-methyl-2-oxoglutarate aldolase: YPD8_0078.
* 3-Hydroxypimeloyl-CoA => 3-Oxopimeloyl-CoA. 3-Hydroxypimeloyl-CoA + NAD+ <=> 3-Oxopimeloyl-CoA + NADH + H+ (R05305, EC 1.1.1.35). Catalysed by 3-hydroxyacyl-CoA dehydrogenase / enoyl-CoA hydratase / 3-hydroxybutyryl-CoA epimerase: faoA (YPD8_2537); 3-hydroxyacyl-CoA dehydrogenase / enoyl-CoA hydratase / 3-hydroxybutyryl-CoA epimerase / enoyl-CoA isomerase: fadB (YPD8_3316).
* 3-Oxopimeloyl-CoA => Glutaryl-CoA. 3-Oxopimeloyl-CoA + CoA <=> Glutaryl-CoA + Acetyl-CoA (R05586, EC 2.3.1.16). Catalysed by acetyl-CoA acyltransferase: fadA, YPD8_2538.
* Crotonoyl-CoA => (S)-3-Hydroxybutanoyl-CoA. (S)-3-Hydroxybutanoyl-CoA <=> Crotonoyl-CoA + H2O (R03026, EC 4.2.1.17). Catalysed by 3-hydroxyacyl-CoA dehydrogenase / enoyl-CoA hydratase / 3-hydroxybutyryl-CoA epimerase: faoA; 3-hydroxyacyl-CoA dehydrogenase / enoyl-CoA hydratase / 3-hydroxybutyryl-CoA epimerase / enoyl-CoA isomerase: fadB.
* Acetoacetyl-CoA => Acetyl-CoA. 2 Acetyl-CoA <=> CoA + Acetoacetyl-CoA (R00238, EC 2.3.1.16). Catalysed by acetyl-CoA acyltransferase: fadA, YPD8_2538.
* (1E)-4-Oxobut-1-ene-1,2,4-tricarboxylate => 4-Carboxy-4-hydroxy-2-oxoadipate. 4-Carboxy-4-hydroxy-2-oxoadipate <=> (1E)-4-Oxobut-1-ene-1,2,4-tricarboxylate + H2O (R04478, EC 4.2.1.83). Catalysed by 4-oxalomesaconate hydratase: YPD8_0079.
* 4-Carboxy-4-hydroxy-2-oxoadipate <=> Oxaloacetate + Pyruvate (R00350, EC 4.1.3.17). Catalysed by 4-hydroxy-4-methyl-2-oxoglutarate aldolase: YPD8_0078.

[Compounds on the reference map, across all species]
Pyruvate; Acetyl-CoA; Oxaloacetate; Acetaldehyde; Catechol; Succinyl-CoA; Phenol; 4-Hydroxybenzoate; Benzoate; 2,3-Dihydroxybenzoate; 3,4-Dihydroxybenzoate; Acetoacetyl-CoA; Benzoyl-CoA; Glutaryl-CoA; Hydroquinone; 3-Hydroxybenzoate; 2-Hydroxy-2,4-pentadienoate; 2,5-Dihydroxybenzoate; 2-Hydroxymuconate semialdehyde; 3-Oxoadipate; Crotonoyl-CoA; Pimeloyl-CoA; (S)-3-Hydroxybutanoyl-CoA; 3-Carboxy-cis,cis-muconate; 2-Carboxy-2,5-dihydro-5-oxofuran-2-acetate; Benzene; Resorcinol; 2-Maleylacetate; 3-Oxoadipyl-CoA; Glutaconyl-1-CoA; cis,cis-Muconate; 2-Hydroxymuconate; 4-Methoxybenzoate; Benzene-1,2,4-triol; 4-Hydroxybenzoyl-CoA; gamma-Oxalocrotonate; 2-Oxo-2,3-dihydrofuran-5-acetate; 4-Hydroxy-2-oxopentanoate; 2-Pyrone-4,6-dicarboxylate; 3-Hydroxy-cis,cis-muconate; 4-Oxocyclohexanecarboxylate; cis-1,2-Dihydrobenzene-1,2-diol; 4-Carboxy-4-hydroxy-2-oxoadipate; (1E,3E)-4-Hydroxybuta-1,3-diene-1,2,4-tricarboxylate; trans-4-Hydroxycyclohexanecarboxylate; (1E)-4-Oxobut-1-ene-1,2,4-tricarboxylate; 3-Carboxy-2-hydroxymuconate semialdehyde; 4-Carboxy-2-hydroxymuconate semialdehyde; 3-Carboxy-2,5-dihydro-5-oxofuran-2-acetate; 2-Hydroxy-2-hydropyrone-4,6-dicarboxylate; Parapyruvate; 4-Methylene-2-oxoglutarate; (1R,6S)-1,6-Dihydroxycyclohexa-2,4-diene-1-carboxylate; Cyclohexa-1,5-diene-1-carbonyl-CoA; 2-Aminobenzenesulfonate; 3-Sulfocatechol; 3-Hydroxypimeloyl-CoA; 3-Oxopimeloyl-CoA; 6-Carboxyhex-2-enoyl-CoA; 6-Hydroxycyclohex-1-ene-1-carbonyl-CoA; Cyclohexa-2,5-diene-1-carbonyl-CoA; Cyclohexa-1,4-diene-1-carbonyl-CoA; Cyclohex-1-ene-1-carbonyl-CoA; 2-Hydroxycyclohexane-1-carbonyl-CoA; 2-Oxocyclohexane-1-carbonyl-CoA; 6-Oxocyclohex-1-ene-1-carbonyl-CoA; Cyclohexane-1-carboxylate; Cyclohexane-1-carbonyl-CoA; 5-Carboxy-2-pentenoyl-CoA; (S)-5-Oxo-2,5-dihydrofuran-2-acetate; 3,4-Didehydroadipyl-CoA; 3,4-Didehydroadipyl-CoA semialdehyde; 2,3-Epoxy-2,3-dihydrobenzoyl-CoA; 2,6-Dihydroxybenzoate; cis-4-Hydroxycyclohexane-1-carboxylate; 4-Oxocyclohex-2-ene-1-carboxylate; 4-Oxocyclohex-2,5-dienecarboxylate

[Related pathways]
* Glycolysis / Gluconeogenesis; Citrate cycle (TCA cycle); Tyrosine metabolism; Phenylalanine metabolism; Chlorocyclohexane and chlorobenzene degradation; Folate biosynthesis
